# Cardiolipin Biosynthesis CL(16:0/18:1(11Z)/18:2(9Z,12Z)/18:1(9Z)) (SMP0027185, PW028062)

Organism: Homo sapiens
Category: Metabolite Pathway / Metabolic

## Summary
Cardiolipin (CL) is an important component of the inner mitochondrial membrane where it constitutes about 20% of the total lipid composition. It is essential for the optimal function of numerous enzymes that are involved in mitochondrial energy metabolism. (Wikipedia) Cardiolipin biosynthesis occurs mainly in the mitochondria, but there also exists an alternative synthesis route for CDP-diacylglycerol that takes place in the endoplasmic reticulum. This second route may supplement this pathway. All membrane-localized enzymes are coloured dark green in the image. First, dihydroxyacetone phosphate (or glycerone phosphate) from glycolysis is used by the cytosolic enzyme glycerol-3-phosphate dehydrogenase [NAD(+)] to synthesize sn-glycerol 3-phosphate. Second, the mitochondrial outer membrane enzyme glycerol-3-phosphate acyltransferase esterifies an acyl-group to the sn-1 position of sn-glycerol 3-phosphate to form 1-acyl-sn-glycerol 3-phosphate (lysophosphatidic acid or LPA). Third, the enzyme 1-acyl-sn-glycerol-3-phosphate acyltransferase converts LPA into phosphatidic acid (PA or 1,2-diacyl-sn-glycerol 3-phosphate) by esterifying an acyl-group to the sn-2 position of the glycerol backbone. PA is then transferred to the inner mitochondrial membrane to continue cardiolipin synthesis. Fourth, magnesium-dependent phosphatidate cytidylyltransferase catalyzes the conversion of PA into CDP-diacylglycerol. Fifth, CDP-diacylglycerol--glycerol-3-phosphate 3-phosphatidyltransferase synthesizes phosphatidylglycerophosphate (PGP). Sixth, phosphatidylglycerophosphatase and protein-tyrosine phosphatase dephosphorylates PGP to form phosphatidylglycerol (PG). Last, cardiolipin synthase catalyzes the synthesis of cardiolipin by transferring a phosphatidyl group from a second CDP-diacylglycerol to PG. It requires a divalent metal cation cofactor.

## Steps
1. NADH + Dihydroxyacetone phosphate + Hydrogen Ion => NAD + Glycerol 3-phosphate; enzyme: Glycerol-3-phosphate dehydrogenase [NAD(+)], cytoplasmic (GPD1)
2. Palmityl-CoA + Glycerol 3-phosphate => Coenzyme A + LPA(16:0/0:0); enzyme: Glycerol-3-phosphate acyltransferase 1, mitochondrial (GPAM)
3. LPA(16:0/0:0) + cis-Vaccenoyl-CoA => Coenzyme A + PA(16:0/18:1(11Z)); enzyme: 1-acyl-sn-glycerol-3-phosphate acyltransferase epsilon (AGPAT5)
4. Cytidine triphosphate + PA(16:0/18:1(11Z)) => CDP-DG(16:0/18:1(11Z)) + Pyrophosphate; enzyme: Phosphatidate cytidylyltransferase 2 (CDS2); EC 2.7.7.41
5. CDP-DG(16:0/18:1(11Z)) + Glycerol 3-phosphate => Cytidine monophosphate + PGP(16:0/18:1(11Z)); enzyme: CDP-diacylglycerol--glycerol-3-phosphate 3-phosphatidyltransferase, mitochondrial (PGS1); EC 2.7.8.5
6. Water + PGP(16:0/18:1(11Z)) => PG(16:0/18:1(11Z)) + Phosphate; enzyme: Phosphatidylglycerophosphatase and protein-tyrosine phosphatase 1 (PTPMT1)
7. CDP-DG(18:2(9Z,12Z)/18:1(9Z)) + PG(16:0/18:1(11Z)) => Cytidine monophosphate + CL(16:0/18:1(11Z)/18:2(9Z,12Z)/18:1(9Z)); enzyme: Cardiolipin synthase (CRLS1)

## Linked pathways
Glycolysis via Dihydroxyacetone phosphate

## Proteins
Phosphatidate cytidylyltransferase 2 (CDS2, O95674); Cardiolipin synthase (CRLS1, Q9UJA2); CDP-diacylglycerol--glycerol-3-phosphate 3-phosphatidyltransferase, mitochondrial (PGS1, Q32NB8); Glycerol-3-phosphate acyltransferase 1, mitochondrial (GPAM, Q9HCL2); Glycerol-3-phosphate dehydrogenase [NAD(+)], cytoplasmic (GPD1, P21695); Phosphatidylglycerophosphatase and protein-tyrosine phosphatase 1 (PTPMT1, Q8WUK0); 1-acyl-sn-glycerol-3-phosphate acyltransferase epsilon (AGPAT5, Q9NUQ2)

## Metabolites
CDP-DG(16:0/18:1(11Z)); CDP-DG(18:2(9Z,12Z)/18:1(9Z)); CL(16:0/18:1(11Z)/18:2(9Z,12Z)/18:1(9Z)); Coenzyme A; Cytidine monophosphate; Cytidine triphosphate; Dihydroxyacetone phosphate; Glycerol 3-phosphate; Hydrogen Ion; LPA(16:0/0:0); NAD; NADH; PA(16:0/18:1(11Z)); PG(16:0/18:1(11Z)); PGP(16:0/18:1(11Z)); Palmityl-CoA; Phosphate; Pyrophosphate; Water; cis-Vaccenoyl-CoA

## References
PMID 16678169, PMID 21173190, PMID 22409430, PMID 18238778, PMID 16460752, PMID 24549054, PMID 7772607, PMID 14702039, PMID 17974005